KBase model GCF_001029265.1: Lipopolysaccharide Biosynthesis / Recycling
Organism: Spiroplasma eriocheiris
10 reactions.
The model file names no subsystems; reactions are grouped by the subsystem or pathway that their identifiers have in BiGG, VMH, KEGG or MetaCyc, so a group may be only a fragment of its pathway.

- ATP + heptosyl-heptosyl-kdo2-lipidA => ADP + 4 H+ + phospho-heptosyl-heptosyl-kdo2-lipidA in the cytosol. LPS heptose kinase I (LPS core synthesis), no gene assigned.
- ADP-L-glycero-D-manno-heptose + phospho-heptosyl-heptosyl-kdo2-lipidA => ADP + heptosyl-phospho-heptosyl-heptosyl-kdo2-lipidA in the cytosol. heptosyltransferase III (LPS core synthesis), no gene assigned.
- ATP + heptosyl-phospho-heptosyl-heptosyl-kdo2-lipidA => ADP + H+ + phospho-heptosyl-phospho-heptosyl-heptosyl-kdo2-lipidA in the cytosol. LPS heptose kinase II (LPS core synthesis), no gene assigned.
- CMP-KDO + phospho-heptosyl-phospho-heptosyl-heptosyl-kdo2-lipidA => CMP + H+ + kdo-phospho-heptosyl-phospho-heptosyl-heptosyl-kdo2-lipidA in the cytosol. 3-deoxy-D-manno-octulosonic acid transferase III (LPS core biosynthesis), no gene assigned.
- 4 H+ + dTDP-rhamnose + kdo-phospho-heptosyl-phospho-heptosyl-heptosyl-kdo2-lipidA => dTDP + inner core oligosaccharide lipid A in the cytosol. rhamnosyltransferase I (LPS core biosynthesis), no gene assigned.
- UDP-glucose + inner core oligosaccharide lipid A => UDP + 4 H+ + glucosyl-inner core oligosaccharide lipid A in the cytosol. glucosyltransferase I (LPS core synthesis), no gene assigned.
- UDP-glucose + glucosyl-inner core oligosaccharide lipid A => UDP + galactosyl-glucosyl-inner core oligosaccharide lipid A in the cytosol. galactosyltransferase I (LPS core synthesis), no gene assigned.
- UDP-glucose + galactosyl-glucosyl-inner core oligosaccharide lipid A => UDP + glucosyl-galactosyl-glucosyl-inner core oligosaccharide lipid A in the cytosol. glucosyltransferase II (LPS core synthesis), no gene assigned.
- UDP-glucose + glucosyl-galactosyl-glucosyl-inner core oligosaccharide lipid A => UDP + glucosyl-glucosyl-galactosyl-glucosyl-inner core oligosaccharide lipid A in the cytosol. glucosyltransferase III (LPS core synthesis), no gene assigned.
- ADP-L-glycero-D-manno-heptose + glucosyl-glucosyl-galactosyl-glucosyl-inner core oligosaccharide lipid A => ADP + core oligosaccharide lipid A in the cytosol. heptosyltransferase IV (LPS core synthesis), no gene assigned.